One subsystem of EcuniculiEC1 (maureencarey/paradigm), a genome-scale metabolic model of an organism or community that the file does not name: 4 reactions and 4 genes.
The model file names no subsystems; reactions are grouped by the subsystem or pathway that their identifiers have in BiGG, VMH, KEGG or MetaCyc, so a group may be only a fragment of its pathway.

reaction | equation | compartment | EC | gene rule | PMID
D-serine dehydrogenase | NADP+ + D-Serine => 2-Aminomalonate semialdehyde + H+ + NADPH | cytosol | - | AEWD_081140-t26_1-p1 | -
Glycine hydroxymethyltransferase, reversible | L-Serine + 5,6,7,8-Tetrahydrofolate => Glycine + H2O + 5,10-Methylenetetrahydrofolate | cytosol | 2.1.2.1 | AEWD_010010-t26_1-p1 or AEWD_011280-t26_1-p1 | -
Glycine C-acetyltransferase | Acetyl-CoA + Glycine => L-2-Amino-3-oxobutanoate + CoA | cytosol | 2.3.1.29, 2.3.1.37 | AEWD_050710-t26_1-p1 | -
L-serine dehydrogenase | NADP+ + L-Serine => 2-Aminomalonate semialdehyde + H+ + NADPH | cytosol | 1.1.1.276 | AEWD_081140-t26_1-p1 | -

Genes: AEWD_081140-t26_1-p1, AEWD_050710-t26_1-p1, AEWD_010010-t26_1-p1, AEWD_011280-t26_1-p1

Subsystem: Glycine and Serine Metabolism